# Biosynthesis of cofactors - Limnobacter profundi
KEGG pathway limn01240
Organism: Limnobacter profundi (Prokaryotes > Bacteria > Betaproteobacteria > Limnobacter)
Derived from the reference map by orthology, which does not show that the pathway is active here.
Class: Pathway map

## Heme biosynthesis, plants and bacteria, glutamate => heme (module M00121, complete in this genome)
1. L-Glutamate => L-Glutamyl-tRNA(Glu). tRNA(Glu) + L-Glutamate + ATP <=> L-Glutamyl-tRNA(Glu) + Diphosphate + AMP (R05578, EC 6.1.1.17). Catalysed by glutamyl-tRNA synthetase: gltX (HKT17_05515).
2. L-Glutamyl-tRNA(Glu) => (S)-4-Amino-5-oxopentanoate. L-Glutamyl-tRNA(Glu) + NADPH + H+ <=> (S)-4-Amino-5-oxopentanoate + tRNA(Glu) + NADP+ (R04109, EC 1.2.1.70). Catalysed by glutamyl-tRNA reductase: HKT17_13430.
3. (S)-4-Amino-5-oxopentanoate => 5-Aminolevulinate. 5-Aminolevulinate <=> (S)-4-Amino-5-oxopentanoate (R02272, EC 5.4.3.8). Catalysed by glutamate-1-semialdehyde 2,1-aminomutase: hemL (HKT17_02825), HKT17_08350.
4. 5-Aminolevulinate => Porphobilinogen. 2 5-Aminolevulinate <=> Porphobilinogen + 2 H2O (R00036, EC 4.2.1.24). Catalysed by porphobilinogen synthase: hemB (HKT17_01965).
5. Porphobilinogen => Hydroxymethylbilane. 4 Porphobilinogen + H2O <=> Hydroxymethylbilane + 4 Ammonia (R00084, EC 2.5.1.61). Catalysed by hydroxymethylbilane synthase: hemC (HKT17_08025).
6. Hydroxymethylbilane => Uroporphyrinogen III. Hydroxymethylbilane <=> Uroporphyrinogen III + H2O (R03165, EC 4.2.1.75). Catalysed by uroporphyrinogen III methyltransferase / synthase: HKT17_08020.
7. Uroporphyrinogen III => Coproporphyrinogen III. Uroporphyrinogen III <=> Coproporphyrinogen III + 4 CO2 (R03197, EC 4.1.1.37). Catalysed by uroporphyrinogen decarboxylase: HKT17_15300.
8. Coproporphyrinogen III => Protoporphyrinogen IX. Coproporphyrinogen III + Oxygen <=> Protoporphyrinogen IX + 2 CO2 + 2 H2O (R03220, EC 1.3.3.3). Catalysed by coproporphyrinogen III oxidase: hemF (HKT17_02700).
9. Protoporphyrinogen IX => Protoporphyrin. Protoporphyrinogen IX + 3 Acceptor <=> Protoporphyrin + 3 Reduced acceptor (R12605, EC 1.3.99.-). Catalysed by protoporphyrinogen IX oxidase: HKT17_11000.
10. Protoporphyrin => Heme. Protoporphyrin + Fe2+ <=> Heme + 2 H+ (R00310, EC 4.98.1.1). Catalysed by protoporphyrin/coproporphyrin ferrochelatase: HKT17_09390.

## Pimeloyl-ACP biosynthesis, BioC-BioH pathway, malonyl-ACP => pimeloyl-ACP (module M00572, complete in this genome)
1. Malonyl-[acyl-carrier protein] => Malonyl-[acp] methyl ester. S-Adenosyl-L-methionine + Malonyl-[acyl-carrier protein] <=> S-Adenosyl-L-homocysteine + Malonyl-[acp] methyl ester (R09543, EC 2.1.1.197). Catalysed by malonyl-CoA O-methyltransferase: HKT17_02660, HKT17_14420.
2. Malonyl-[acp] methyl ester => 3-Ketoglutaryl-[acp] methyl ester. Malonyl-[acp] methyl ester + Malonyl-[acyl-carrier protein] <=> 3-Ketoglutaryl-[acp] methyl ester + CO2 + Acyl-carrier protein (R10115, EC 2.3.1.179). Catalysed by 3-oxoacyl-[acyl-carrier-protein] synthase II: fabF (HKT17_07305).
3. 3-Ketoglutaryl-[acp] methyl ester => 3-Hydroxyglutaryl-[acp] methyl ester. 3-Ketoglutaryl-[acp] methyl ester + NADPH + H+ <=> 3-Hydroxyglutaryl-[acp] methyl ester + NADP+ (R10116, EC 1.1.1.100). Catalysed by 3-oxoacyl-[acyl-carrier protein] reductase: fabG (HKT17_07295), HKT17_10725.
4. 3-Hydroxyglutaryl-[acp] methyl ester => Enoylglutaryl-[acp] methyl ester. 3-Hydroxyglutaryl-[acp] methyl ester <=> Enoylglutaryl-[acp] methyl ester + H2O (R10117, EC 4.2.1.59). Catalysed by 3-hydroxyacyl-[acyl-carrier-protein] dehydratase: fabZ (HKT17_07800).
5. Enoylglutaryl-[acp] methyl ester => Glutaryl-[acp] methyl ester. Enoylglutaryl-[acp] methyl ester + NADPH + H+ <=> Glutaryl-[acp] methyl ester + NADP+ (R10118, EC 1.3.1.10). Catalysed by enoyl-[acyl-carrier protein] reductase I: fabI (HKT17_06435).
6. Glutaryl-[acp] methyl ester => 3-Ketopimeloyl-[acp] methyl ester. Glutaryl-[acp] methyl ester + Malonyl-[acyl-carrier protein] <=> 3-Ketopimeloyl-[acp] methyl ester + CO2 + Acyl-carrier protein (R10119, EC 2.3.1.179). Catalysed by 3-oxoacyl-[acyl-carrier-protein] synthase II: fabF.
7. 3-Ketopimeloyl-[acp] methyl ester => 3-Hydroxypimeloyl-[acp] methyl ester. 3-Ketopimeloyl-[acp] methyl ester + NADPH + H+ <=> 3-Hydroxypimeloyl-[acp] methyl ester + NADP+ (R10120, EC 1.1.1.100). Catalysed by 3-oxoacyl-[acyl-carrier protein] reductase: fabG, HKT17_10725.
8. 3-Hydroxypimeloyl-[acp] methyl ester => Enoylpimeloyl-[acp] methyl ester. 3-Hydroxypimeloyl-[acp] methyl ester <=> Enoylpimeloyl-[acp] methyl ester + H2O (R10121, EC 4.2.1.59). Catalysed by 3-hydroxyacyl-[acyl-carrier-protein] dehydratase: fabZ.
9. Enoylpimeloyl-[acp] methyl ester => Pimeloyl-[acyl-carrier protein] methyl ester. Enoylpimeloyl-[acp] methyl ester + NADPH + H+ <=> Pimeloyl-[acyl-carrier protein] methyl ester + NADP+ (R10122, EC 1.3.1.10). Catalysed by enoyl-[acyl-carrier protein] reductase I: fabI.
10. Pimeloyl-[acyl-carrier protein] methyl ester => Pimeloyl-[acyl-carrier protein]. Pimeloyl-[acyl-carrier protein] methyl ester + H2O <=> Pimeloyl-[acyl-carrier protein] + Methanol (R09725, EC 3.1.1.85). Catalysed by pimeloyl-[acyl-carrier protein] methyl ester esterase: HKT17_02665.

## Ubiquinone biosynthesis, prokaryotes, chorismate (+ polyprenyl-PP) => ubiquinol (module M00117, complete in this genome)
1. Chorismate <=> 4-Hydroxybenzoate. 4-Hydroxybenzoate + Pyruvate <=> Chorismate (R01302, EC 4.1.3.40). Catalysed by chorismate lyase: HKT17_12600.
2. 4-Hydroxybenzoate + all-trans-Polyprenyl diphosphate => 4-Hydroxy-3-polyprenylbenzoate. all-trans-Polyprenyl diphosphate + 4-Hydroxybenzoate <=> 4-Hydroxy-3-polyprenylbenzoate + Diphosphate (R05000, EC 2.5.1.39). Catalysed by 4-hydroxybenzoate polyprenyltransferase: ubiA (HKT17_11030).
3. 4-Hydroxy-3-polyprenylbenzoate => 2-Polyprenylphenol. 2-Polyprenylphenol + CO2 <=> 4-Hydroxy-3-polyprenylbenzoate (R04985, EC 4.1.1.98). Catalysed by 4-hydroxy-3-polyprenylbenzoate decarboxylase: HKT17_11920; flavin prenyltransferase: HKT17_13450.
4. 2-Polyprenylphenol => 2-Polyprenyl-6-hydroxyphenol. 2-Polyprenylphenol + NADPH + H+ + Oxygen <=> 2-Polyprenyl-6-hydroxyphenol + NADP+ + H2O (R08768, EC 1.14.13.240). Catalysed by 2-polyprenylphenol 6-hydroxylase: HKT17_13145.
5. 2-Polyprenyl-6-hydroxyphenol => 2-Polyprenyl-6-methoxyphenol. 2-Polyprenyl-6-hydroxyphenol + S-Adenosyl-L-methionine <=> 2-Polyprenyl-6-methoxyphenol + S-Adenosyl-L-homocysteine (R08769, EC 2.1.1.222). Catalysed by 2-polyprenyl-6-hydroxyphenyl methylase / 3-demethylubiquinone-9 3-methyltransferase: ubiG (HKT17_11155).
6. 2-Polyprenyl-6-methoxyphenol => 2-Methoxy-6-all-trans-polyprenyl-1,4-benzoquinol. 2-Polyprenyl-6-methoxyphenol + Oxygen <=> 2-Methoxy-6-all-trans-polyprenyl-1,4-benzoquinol + H2O (R12658, EC 1.14.13.-). Catalysed by 2-octaprenyl-6-methoxyphenol hydroxylase: HKT17_12045.
7. 2-Methoxy-6-all-trans-polyprenyl-1,4-benzoquinol => 5-Methoxy-2-methyl-3-(all-trans-polyprenyl)benzene-1,4-diol. S-Adenosyl-L-methionine + 2-Methoxy-6-all-trans-polyprenyl-1,4-benzoquinol <=> S-Adenosyl-L-homocysteine + 5-Methoxy-2-methyl-3-(all-trans-polyprenyl)benzene-1,4-diol (R09737, EC 2.1.1.201). Catalysed by demethylmenaquinone methyltransferase / 2-methoxy-6-polyprenyl-1,4-benzoquinol methylase: ubiE (HKT17_03515).
8. 5-Methoxy-2-methyl-3-(all-trans-polyprenyl)benzene-1,4-diol => 3-Demethylubiquinol. 5-Methoxy-2-methyl-3-(all-trans-polyprenyl)benzene-1,4-diol + Reduced acceptor + Oxygen <=> 3-Demethylubiquinol + Acceptor + H2O (R12067, EC 1.14.99.60). Catalysed by 3-demethoxyubiquinol 3-hydroxylase: HKT17_09980, coq7 (HKT17_11515).
9. 3-Demethylubiquinol => Ubiquinol. S-Adenosyl-L-methionine + 3-Demethylubiquinol <=> S-Adenosyl-L-homocysteine + Ubiquinol (R12657, EC 2.1.1.64). Catalysed by 2-polyprenyl-6-hydroxyphenyl methylase / 3-demethylubiquinone-9 3-methyltransferase: ubiG.

## Tetrahydrofolate biosynthesis, GTP => THF (module M00126, complete in this genome)
1. GTP => Formamidopyrimidine nucleoside triphosphate. GTP + H2O <=> Formamidopyrimidine nucleoside triphosphate (R00428, EC 3.5.4.16). Catalysed by GTP cyclohydrolase IB: HKT17_03420, HKT17_10910.
2. Formamidopyrimidine nucleoside triphosphate => 2,5-Diaminopyrimidine nucleoside triphosphate. Formamidopyrimidine nucleoside triphosphate + H2O <=> 2,5-Diaminopyrimidine nucleoside triphosphate + Formate (R05046, EC 3.5.4.16). Catalysed by GTP cyclohydrolase IB: HKT17_03420, HKT17_10910.
3. 2,5-Diaminopyrimidine nucleoside triphosphate <=> 2,5-Diamino-6-(5'-triphosphoryl-3',4'-trihydroxy-2'-oxopentyl)-amino-4-oxopyrimidine (R05048, EC 3.5.4.16). Catalysed by GTP cyclohydrolase IB: HKT17_03420, HKT17_10910.
4. 2,5-Diamino-6-(5'-triphosphoryl-3',4'-trihydroxy-2'-oxopentyl)-amino-4-oxopyrimidine => 7,8-Dihydroneopterin 3'-triphosphate. 7,8-Dihydroneopterin 3'-triphosphate + H2O <=> 2,5-Diamino-6-(5'-triphosphoryl-3',4'-trihydroxy-2'-oxopentyl)-amino-4-oxopyrimidine (R04639, EC 3.5.4.16). Catalysed by GTP cyclohydrolase IB: HKT17_03420, HKT17_10910.
5. 7,8-Dihydroneopterin 3'-triphosphate => Dihydroneopterin phosphate. 7,8-Dihydroneopterin 3'-triphosphate + H2O <=> Dihydroneopterin phosphate + Diphosphate (R04638, EC 3.6.1.67). Catalysed by dihydroneopterin triphosphate diphosphatase: nudB (HKT17_02145).
6. Dihydroneopterin phosphate => 7,8-Dihydroneopterin. Reaction R04621. No gene is listed for this step.
Alternative to steps 5-6: 7,8-Dihydroneopterin 3'-triphosphate => 7,8-Dihydroneopterin. 7,8-Dihydroneopterin 3'-triphosphate + 3 H2O <=> 7,8-Dihydroneopterin + 3 Orthophosphate (R04620, EC 3.1.3.1). Catalysed by alkaline phosphatase D: HKT17_00240, HKT17_01385, HKT17_08460.
7. 7,8-Dihydroneopterin => 6-(Hydroxymethyl)-7,8-dihydropterin. 7,8-Dihydroneopterin <=> Glycolaldehyde + 6-(Hydroxymethyl)-7,8-dihydropterin (R03504, EC 4.1.2.25). Catalysed by 7,8-dihydroneopterin aldolase/epimerase/oxygenase: HKT17_01625.
8. 6-(Hydroxymethyl)-7,8-dihydropterin => 6-Hydroxymethyl-7,8-dihydropterin diphosphate. ATP + 6-(Hydroxymethyl)-7,8-dihydropterin <=> AMP + 6-Hydroxymethyl-7,8-dihydropterin diphosphate (R03503, EC 2.7.6.3). Catalysed by 2-amino-4-hydroxy-6-hydroxymethyldihydropteridine diphosphokinase: folK (HKT17_11605).
9. From the product of step 7: 6-(Hydroxymethyl)-7,8-dihydropterin => Dihydropteroate. 6-(Hydroxymethyl)-7,8-dihydropterin + 4-Aminobenzoate <=> Dihydropteroate + H2O (R03066, EC 2.5.1.15). Catalysed by dihydropteroate synthase: folP (HKT17_03660).
10. From the product of step 8: 6-Hydroxymethyl-7,8-dihydropterin diphosphate => Dihydropteroate. 6-Hydroxymethyl-7,8-dihydropterin diphosphate + 4-Aminobenzoate <=> Diphosphate + Dihydropteroate (R03067, EC 2.5.1.15). Catalysed by dihydropteroate synthase: folP.
11. Dihydropteroate => Dihydrofolate. ATP + Dihydropteroate + L-Glutamate <=> ADP + Orthophosphate + Dihydrofolate (R02237, EC 6.3.2.12, 6.3.2.17). Catalysed by dihydrofolate synthase / folylpolyglutamate synthase: folC (HKT17_06950).
12. Dihydrofolate <=> Tetrahydrofolate. Tetrahydrofolate + NAD+ <=> Dihydrofolate + NADH + H+ (R00936, EC 1.5.1.3). Catalysed by dihydrofolate reductase: HKT17_06405. Alternatively: Tetrahydrofolate + NADP+ <=> Dihydrofolate + NADPH + H+ (R00939, EC 1.5.1.3). Catalysed by dihydrofolate reductase: HKT17_06405.

## Pyrimidine ribonucleotide biosynthesis, UMP => UDP/UTP,CDP/CTP (module M00052, complete in this genome)
1. UMP <=> UDP. ATP + UMP <=> ADP + UDP (R00158, EC 2.7.4.22). Catalysed by uridylate kinase: HKT17_07845.
2. UDP <=> UTP. ATP + UDP <=> ADP + UTP (R00156, EC 2.7.4.6). Catalysed by nucleoside-diphosphate kinase: ndk (HKT17_06825).
3. UTP => CTP. ATP + UTP + Ammonia <=> ADP + Orthophosphate + CTP (R00571, EC 6.3.4.2). Catalysed by CTP synthase: HKT17_05945. Alternatively: ATP + UTP + L-Glutamine + H2O <=> ADP + Orthophosphate + CTP + L-Glutamate (R00573, EC 6.3.4.2). Catalysed by CTP synthase: HKT17_05945.
4. CTP <=> CDP. ATP + CDP <=> ADP + CTP (R00570, EC 2.7.4.6). Catalysed by nucleoside-diphosphate kinase: ndk.

## NAD biosynthesis, aspartate => quinolinate => NAD (module M00115, complete in this genome)
1. L-Aspartate => Iminoaspartate. L-Aspartate + Oxygen <=> Iminoaspartate + Hydrogen peroxide (R00481, EC 1.4.3.16). Catalysed by L-aspartate oxidase: nadB (HKT17_02775).
2. Iminoaspartate => Quinolinate. Quinolinate + 2 H2O + Orthophosphate <=> Iminoaspartate + Glycerone phosphate (R04292, EC 2.5.1.72). Catalysed by quinolinate synthase: nadA (HKT17_02765).
3. Quinolinate => Nicotinate D-ribonucleotide. Nicotinate D-ribonucleotide + Diphosphate + CO2 <=> Quinolinate + 5-Phospho-alpha-D-ribose 1-diphosphate (R03348, EC 2.4.2.19). Catalysed by nicotinate-nucleotide pyrophosphorylase (carboxylating): HKT17_02770.
4. Nicotinate D-ribonucleotide => Deamino-NAD+. ATP + Nicotinate D-ribonucleotide <=> Diphosphate + Deamino-NAD+ (R03005, EC 2.7.7.18). Catalysed by nicotinate-nucleotide adenylyltransferase: nadD (HKT17_02695).
5. Deamino-NAD+ => NAD+. ATP + Deamino-NAD+ + L-Glutamine + H2O <=> AMP + Diphosphate + NAD+ + L-Glutamate (R00257, EC 6.3.5.1). Catalysed by NAD+ synthase (glutamine-hydrolysing): HKT17_08000.

## Coenzyme A biosynthesis, pantothenate => CoA (module M00120, complete in this genome)
1. Pantothenate => D-4'-Phosphopantothenate. ATP + Pantothenate <=> ADP + D-4'-Phosphopantothenate (R03018, EC 2.7.1.33). Catalysed by type III pantothenate kinase: HKT17_01605.
2. D-4'-Phosphopantothenate => (R)-4'-Phosphopantothenoyl-L-cysteine. CTP + D-4'-Phosphopantothenate + L-Cysteine <=> CMP + Diphosphate + (R)-4'-Phosphopantothenoyl-L-cysteine (R04231, EC 6.3.2.5). Catalysed by phosphopantothenoylcysteine decarboxylase / phosphopantothenate---cysteine ligase: coaBC (HKT17_10815).
3. (R)-4'-Phosphopantothenoyl-L-cysteine => Pantetheine 4'-phosphate. (R)-4'-Phosphopantothenoyl-L-cysteine <=> Pantetheine 4'-phosphate + CO2 (R03269, EC 4.1.1.36). Catalysed by phosphopantothenoylcysteine decarboxylase / phosphopantothenate---cysteine ligase: coaBC.
4. Pantetheine 4'-phosphate => Dephospho-CoA. ATP + Pantetheine 4'-phosphate <=> Diphosphate + Dephospho-CoA (R03035, EC 2.7.7.3). Catalysed by pantetheine-phosphate adenylyltransferase: coaD (HKT17_13800).
5. Dephospho-CoA => CoA. ATP + Dephospho-CoA <=> ADP + CoA (R00130, EC 2.7.1.24). Catalysed by dephospho-CoA kinase: HKT17_12875.

## Biotin biosynthesis, pimeloyl-ACP/CoA => biotin (module M00123, complete in this genome)
1. Pimeloyl-[acyl-carrier protein] => 8-Amino-7-oxononanoate. Pimeloyl-[acyl-carrier protein] + L-Alanine <=> 8-Amino-7-oxononanoate + Acyl-carrier protein + CO2 (R10124, EC 2.3.1.47). Catalysed by 8-amino-7-oxononanoate synthase: HKT17_02670.
2. New starting compound: Pimeloyl-CoA => 8-Amino-7-oxononanoate. Pimeloyl-CoA + L-Alanine <=> 8-Amino-7-oxononanoate + CoA + CO2 (R03210, EC 2.3.1.47). Catalysed by 8-amino-7-oxononanoate synthase: HKT17_02670.
3. 8-Amino-7-oxononanoate => 7,8-Diaminononanoate. S-Adenosyl-L-methionine + 8-Amino-7-oxononanoate <=> S-Adenosyl-4-methylthio-2-oxobutanoate + 7,8-Diaminononanoate (R03231, EC 2.6.1.62). Catalysed by adenosylmethionine---8-amino-7-oxononanoate aminotransferase: bioA (HKT17_02650).
4. 7,8-Diaminononanoate => Dethiobiotin. ATP + 7,8-Diaminononanoate + CO2 <=> ADP + Orthophosphate + Dethiobiotin (R03182, EC 6.3.3.3). Catalysed by dethiobiotin synthetase: bioD (HKT17_02655).
5. Dethiobiotin => Biotin. Dethiobiotin + Sulfur donor + 2 S-Adenosyl-L-methionine + 2 e- + 2 H+ <=> Biotin + 2 L-Methionine + 2 5'-Deoxyadenosine (R01078, EC 2.8.1.6). Catalysed by biotin synthase: bioB (HKT17_02645).

## Molybdenum cofactor biosynthesis, GTP => molybdenum cofactor (module M00880, complete in this genome)
1. GTP => (8S)-3',8-Cyclo-7,8-dihydroguanosine 5'-triphosphate. GTP + S-Adenosyl-L-methionine + Reduced acceptor <=> (8S)-3',8-Cyclo-7,8-dihydroguanosine 5'-triphosphate + 5'-Deoxyadenosine + L-Methionine + Acceptor (R09394, EC 4.1.99.22). Catalysed by GTP 3',8-cyclase: moaA (HKT17_07180).
2. (8S)-3',8-Cyclo-7,8-dihydroguanosine 5'-triphosphate => Precursor Z. (8S)-3',8-Cyclo-7,8-dihydroguanosine 5'-triphosphate + H2O <=> Precursor Z + Diphosphate (R11372, EC 4.6.1.17). Catalysed by cyclic pyranopterin monophosphate synthase: moaC (HKT17_11440).
3. Precursor Z => Molybdopterin. Precursor Z + 2 Thiocarboxy-[sulfur-carrier protein] <=> Molybdopterin + 2 Sulfur-carrier protein (R09395, EC 2.8.1.12). Catalysed by molybdopterin synthase catalytic subunit: moaE (HKT17_06305).
4. Molybdopterin => Adenylated molybdopterin. ATP + Molybdopterin <=> Diphosphate + Adenylated molybdopterin (R09726, EC 2.7.7.75). Catalysed by molybdopterin adenylyltransferase: mog (HKT17_08070).
5. Adenylated molybdopterin => Molybdoenzyme molybdenum cofactor. Adenylated molybdopterin + Molybdate <=> Molybdoenzyme molybdenum cofactor + AMP + H2O (R09735, EC 2.10.1.1). Catalysed by molybdopterin molybdotransferase: HKT17_06295, HKT17_07165.

## Adenine ribonucleotide biosynthesis, IMP => ADP,ATP (module M00049, complete in this genome)
1. IMP => N6-(1,2-Dicarboxyethyl)-AMP. GTP + IMP + L-Aspartate <=> GDP + Orthophosphate + N6-(1,2-Dicarboxyethyl)-AMP (R01135, EC 6.3.4.4). Catalysed by adenylosuccinate synthase: HKT17_09620.
2. N6-(1,2-Dicarboxyethyl)-AMP => AMP. N6-(1,2-Dicarboxyethyl)-AMP <=> Fumarate + AMP (R01083, EC 4.3.2.2). Catalysed by adenylosuccinate lyase: purB (HKT17_02515).
3. AMP => ADP. ATP + AMP <=> 2 ADP (R00127, EC 2.7.4.3). Catalysed by adenylate kinase: adk (HKT17_10890).
4. ADP => ATP. ATP + NDP <=> ADP + Nucleoside triphosphate (R00331, EC 2.7.4.6). Catalysed by nucleoside-diphosphate kinase: ndk.

## Lipoic acid biosynthesis, plants and bacteria, octanoyl-ACP => dihydrolipoyl-E2/H (module M00881, complete in this genome)
1. Octanoyl-[acp] => [Lipoyl-carrier protein E2]-N6-octanoyl-L-lysine. Octanoyl-[acp] + Lipoyl-carrier protein E2 <=> [Lipoyl-carrier protein E2]-N6-octanoyl-L-lysine + Acyl-carrier protein (R12427, EC 2.3.1.181). Catalysed by lipoyl(octanoyl) transferase: lipB (HKT17_01155).
2. [Lipoyl-carrier protein E2]-N6-octanoyl-L-lysine => Enzyme N6-(dihydrolipoyl)lysine. [Lipoyl-carrier protein E2]-N6-octanoyl-L-lysine + [Fe-S] cluster scaffold protein carrying a [4Fe-4S]2+ cluster + 2 S-Adenosyl-L-methionine + 2 Reduced [2Fe-2S] ferredoxin + 8 H+ <=> Enzyme N6-(dihydrolipoyl)lysine + [Fe-S] cluster scaffold protein + 2 Hydrogen sulfide + 4 Fe2+ + 2 L-Methionine + 2 5'-Deoxyadenosine + 2 Oxidized [2Fe-2S] ferredoxin (R12423, EC 2.8.1.8). Catalysed by lipoyl synthase: lipA (HKT17_01160).
3. From the substrate of step 1: Octanoyl-[acp] => [Glycine cleavage system H]-N6-octanoyl-L-lysine. Octanoyl-[acp] + Glycine cleavage system H <=> [Glycine cleavage system H]-N6-octanoyl-L-lysine + Acyl-carrier protein (R12428, EC 2.3.1.181). Catalysed by lipoyl(octanoyl) transferase: lipB.
4. [Glycine cleavage system H]-N6-octanoyl-L-lysine => Dihydrolipoylprotein. [Glycine cleavage system H]-N6-octanoyl-L-lysine + [Fe-S] cluster scaffold protein carrying a [4Fe-4S]2+ cluster + 2 S-Adenosyl-L-methionine + 2 Reduced [2Fe-2S] ferredoxin + 8 H+ <=> Dihydrolipoylprotein + [Fe-S] cluster scaffold protein + 2 Hydrogen sulfide + 4 Fe2+ + 2 L-Methionine + 2 5'-Deoxyadenosine + 2 Oxidized [2Fe-2S] ferredoxin (R12424, EC 2.8.1.8). Catalysed by lipoyl synthase: lipA.

## Glutathione biosynthesis, glutamate => glutathione (module M00118, complete in this genome)
1. L-Glutamate => gamma-L-Glutamyl-L-cysteine. ATP + L-Glutamate + L-Cysteine <=> ADP + Orthophosphate + gamma-L-Glutamyl-L-cysteine (R00894, EC 6.3.2.2). Catalysed by glutamate---cysteine ligase: gshA (HKT17_01095).
2. gamma-L-Glutamyl-L-cysteine => Glutathione. ATP + gamma-L-Glutamyl-L-cysteine + Glycine <=> ADP + Orthophosphate + Glutathione (R00497, EC 6.3.2.3). Catalysed by glutathione synthase: gshB (HKT17_01100).

## Riboflavin biosynthesis, plants and bacteria, GTP => riboflavin/FMN/FAD (module M00125, partly present)
1. GTP => 2,5-Diamino-6-(5-phospho-D-ribosylamino)pyrimidin-4(3H)-one. GTP + 4 H2O <=> Formate + 2,5-Diamino-6-(5-phospho-D-ribosylamino)pyrimidin-4(3H)-one + 2 Orthophosphate (R00425, EC 3.5.4.25). Catalysed by 3,4-dihydroxy 2-butanone 4-phosphate synthase / GTP cyclohydrolase II: ribB (HKT17_11495).
2. 2,5-Diamino-6-(5-phospho-D-ribosylamino)pyrimidin-4(3H)-one => 5-Amino-6-(5'-phosphoribosylamino)uracil. 2,5-Diamino-6-(5-phospho-D-ribosylamino)pyrimidin-4(3H)-one + H2O <=> 5-Amino-6-(5'-phosphoribosylamino)uracil + Ammonia (R03459, EC 3.5.4.26). Catalysed by diaminohydroxyphosphoribosylaminopyrimidine deaminase / 5-amino-6-(5-phosphoribosylamino)uracil reductase: ribD (HKT17_11865).
3. 5-Amino-6-(5'-phosphoribosylamino)uracil => 5-Amino-6-(5'-phospho-D-ribitylamino)uracil. 5-Amino-6-(5'-phospho-D-ribitylamino)uracil + NADP+ <=> 5-Amino-6-(5'-phosphoribosylamino)uracil + NADPH + H+ (R03458, EC 1.1.1.193). Catalysed by diaminohydroxyphosphoribosylaminopyrimidine deaminase / 5-amino-6-(5-phosphoribosylamino)uracil reductase: ribD.
4. 5-Amino-6-(5'-phospho-D-ribitylamino)uracil => 5-Amino-6-(1-D-ribitylamino)uracil. Reaction R07280. No gene is listed for this step.
5. New starting compound: D-Ribulose 5-phosphate => L-3,4-Dihydroxybutan-2-one 4-phosphate. D-Ribulose 5-phosphate <=> L-3,4-Dihydroxybutan-2-one 4-phosphate + Formate (R07281, EC 4.1.99.12). Catalysed by 3,4-dihydroxy 2-butanone 4-phosphate synthase / GTP cyclohydrolase II: ribB.
6. 5-Amino-6-(1-D-ribitylamino)uracil + L-3,4-Dihydroxybutan-2-one 4-phosphate => 6,7-Dimethyl-8-(D-ribityl)lumazine. 5-Amino-6-(1-D-ribitylamino)uracil + L-3,4-Dihydroxybutan-2-one 4-phosphate <=> 6,7-Dimethyl-8-(D-ribityl)lumazine + 2 H2O + Orthophosphate (R04457, EC 2.5.1.78). Catalysed by 6,7-dimethyl-8-ribityllumazine synthase: HKT17_11490.
7. 6,7-Dimethyl-8-(D-ribityl)lumazine => Riboflavin. 2 6,7-Dimethyl-8-(D-ribityl)lumazine <=> Riboflavin + 5-Amino-6-(1-D-ribitylamino)uracil (R00066, EC 2.5.1.9). Catalysed by riboflavin synthase: HKT17_11870.
8. Riboflavin => FMN. ATP + Riboflavin <=> ADP + FMN (R00549, EC 2.7.1.26). Catalysed by riboflavin kinase / FMN adenylyltransferase: HKT17_10800.
9. FMN => FAD. ATP + FMN <=> Diphosphate + FAD (R00161, EC 2.7.7.2). Catalysed by riboflavin kinase / FMN adenylyltransferase: HKT17_10800.

## De novo pyrimidine biosynthesis, glutamine (+ PRPP) => UMP (module M00051, partly present)
1. L-Glutamine => Carbamoyl phosphate. 2 ATP + L-Glutamine + HCO3- + H2O <=> 2 ADP + Orthophosphate + L-Glutamate + Carbamoyl phosphate (R00575, EC 6.3.5.5). Catalysed by carbamoyl-phosphate synthase large subunit: carB (HKT17_03630); carbamoyl-phosphate synthase small subunit: carA (HKT17_03625).
2. Carbamoyl phosphate => N-Carbamoyl-L-aspartate. Carbamoyl phosphate + L-Aspartate <=> Orthophosphate + N-Carbamoyl-L-aspartate (R01397, EC 2.1.3.2). Catalysed by aspartate carbamoyltransferase catalytic subunit: HKT17_02855.
3. N-Carbamoyl-L-aspartate => (S)-Dihydroorotate. (S)-Dihydroorotate + H2O <=> N-Carbamoyl-L-aspartate (R01993, EC 3.5.2.3). Catalysed by dihydroorotase: HKT17_02860, pyrC (HKT17_13010).
4. (S)-Dihydroorotate => Orotate. (S)-Dihydroorotate + Quinone <=> Orotate + Hydroquinone (R01868, EC 1.3.5.2). Catalysed by dihydroorotate dehydrogenase: HKT17_08150.
5. Orotate + 5-Phospho-alpha-D-ribose 1-diphosphate => Orotidine 5'-phosphate. Orotidine 5'-phosphate + Diphosphate <=> Orotate + 5-Phospho-alpha-D-ribose 1-diphosphate (R01870, EC 2.4.2.10). Catalysed by orotate phosphoribosyltransferase: pyrE (HKT17_01570).
6. Orotidine 5'-phosphate => UMP. Orotidine 5'-phosphate <=> UMP + CO2 (R00965, EC 4.1.1.23). Catalysed by orotidine-5'-phosphate decarboxylase: pyrF (HKT17_03120).

## Thiamine biosynthesis, prokaryotes, AIR (+ DXP/tyrosine) => TMP/TPP (module M00127, partly present)
1. Sulfur-carrier protein => Adenylyl-[sulfur-carrier protein]. Reaction R07459. No gene is listed for this step.
2. Adenylyl-[sulfur-carrier protein] => Thiocarboxy-[sulfur-carrier protein]. Reaction R07461. No gene is listed for this step.
3. New starting compound: L-Tyrosine => Iminoglycine. Reaction R10246. No gene is listed for this step.
4. 1-Deoxy-D-xylulose 5-phosphate + Iminoglycine + Thiocarboxy-[sulfur-carrier protein] => 2-[(2R,5Z)-2-Carboxy-4-methylthiazol-5(2H)-ylidene]ethyl phosphate. 1-Deoxy-D-xylulose 5-phosphate + Iminoglycine + Thiocarboxy-[sulfur-carrier protein] <=> 2-[(2R,5Z)-2-Carboxy-4-methylthiazol-5(2H)-ylidene]ethyl phosphate + Sulfur-carrier protein + 2 H2O (R10247, EC 2.8.1.10). Catalysed by thiazole synthase: HKT17_02790.
5. 2-[(2R,5Z)-2-Carboxy-4-methylthiazol-5(2H)-ylidene]ethyl phosphate => 2-(2-Carboxy-4-methylthiazol-5-yl)ethyl phosphate. Reaction R09977. No gene is listed for this step.
6. New starting compound: Aminoimidazole ribotide => 4-Amino-2-methyl-5-(phosphooxymethyl)pyrimidine. Aminoimidazole ribotide + S-Adenosyl-L-methionine <=> 4-Amino-2-methyl-5-(phosphooxymethyl)pyrimidine + 5'-Deoxyadenosine + L-Methionine + Formate + CO (R03472, EC 4.1.99.17). Catalysed by phosphomethylpyrimidine synthase: thiC (HKT17_02740).
7. 4-Amino-2-methyl-5-(phosphooxymethyl)pyrimidine => 4-Amino-5-hydroxymethyl-2-methylpyrimidine diphosphate. ATP + 4-Amino-2-methyl-5-(phosphooxymethyl)pyrimidine <=> ADP + 4-Amino-5-hydroxymethyl-2-methylpyrimidine diphosphate (R04509, EC 2.7.4.7). Catalysed by hydroxymethylpyrimidine/phosphomethylpyrimidine kinase: HKT17_02815.
8. 4-Amino-5-hydroxymethyl-2-methylpyrimidine diphosphate + 2-(2-Carboxy-4-methylthiazol-5-yl)ethyl phosphate => Thiamin monophosphate. 4-Amino-5-hydroxymethyl-2-methylpyrimidine diphosphate + 2-(2-Carboxy-4-methylthiazol-5-yl)ethyl phosphate <=> Thiamin monophosphate + Diphosphate + CO2 (R10712, EC 2.5.1.3). Catalysed by thiamine-phosphate pyrophosphorylase: HKT17_02820.
9. Thiamin monophosphate => Thiamin diphosphate. ATP + Thiamin monophosphate <=> ADP + Thiamin diphosphate (R00617, EC 2.7.4.16). Catalysed by thiamine-monophosphate kinase: thiL (HKT17_11480).

## Pyridoxal phosphate biosynthesis, erythrose-4P => pyridoxal-P (module M00124, partly present)
1. D-Erythrose 4-phosphate <=> 4-Phospho-D-erythronate. Reaction R01825. No gene is listed for this step.
2. 4-Phospho-D-erythronate <=> 2-Oxo-3-hydroxy-4-phosphobutanoate. Reaction R04210. No gene is listed for this step.
3. 2-Oxo-3-hydroxy-4-phosphobutanoate <=> O-Phospho-4-hydroxy-L-threonine. O-Phospho-4-hydroxy-L-threonine + 2-Oxoglutarate <=> 2-Oxo-3-hydroxy-4-phosphobutanoate + L-Glutamate (R05085, EC 2.6.1.52). Catalysed by phosphoserine aminotransferase: serC (HKT17_11135).
4. O-Phospho-4-hydroxy-L-threonine => 2-Amino-3-oxo-4-phosphonooxybutyrate. O-Phospho-4-hydroxy-L-threonine + NAD+ <=> 2-Amino-3-oxo-4-phosphonooxybutyrate + NADH + H+ (R05681, EC 1.1.1.262). Catalysed by 4-hydroxythreonine-4-phosphate dehydrogenase: pdxA (HKT17_12075).
5. 2-Amino-3-oxo-4-phosphonooxybutyrate => 3-Amino-2-oxopropyl phosphate. 2-Amino-3-oxo-4-phosphonooxybutyrate <=> 3-Amino-2-oxopropyl phosphate + CO2 (R07406, EC 1.1.1.262). Catalysed by 4-hydroxythreonine-4-phosphate dehydrogenase: pdxA.
6. 3-Amino-2-oxopropyl phosphate => Pyridoxine phosphate. 3-Amino-2-oxopropyl phosphate + 1-Deoxy-D-xylulose 5-phosphate <=> Pyridoxine phosphate + Orthophosphate + 2 H2O (R05838, EC 2.6.99.2). Catalysed by pyridoxine 5-phosphate synthase: HKT17_07355.
7. Pyridoxine phosphate => Pyridoxal phosphate. Pyridoxine phosphate + Oxygen <=> Hydrogen peroxide + Pyridoxal phosphate (R00278, EC 1.4.3.5). Catalysed by pyridoxamine 5'-phosphate oxidase: HKT17_05270, pdxH (HKT17_12500).

## Pantothenate biosynthesis, valine/L-aspartate => pantothenate (module M00119, partly present)
1. L-Valine <=> 3-Methyl-2-oxobutanoic acid. L-Valine + 2-Oxoglutarate <=> 3-Methyl-2-oxobutanoic acid + L-Glutamate (R01214, EC 2.6.1.42). Catalysed by branched-chain amino acid aminotransferase: HKT17_02420.
2. 3-Methyl-2-oxobutanoic acid => 2-Dehydropantoate. 5,10-Methylenetetrahydrofolate + 3-Methyl-2-oxobutanoic acid + H2O <=> Tetrahydrofolate + 2-Dehydropantoate (R01226, EC 2.1.2.11). Catalysed by 3-methyl-2-oxobutanoate hydroxymethyltransferase: panB (HKT17_11615).
3. 2-Dehydropantoate => (R)-Pantoate. Reaction R02472. No gene is listed for this step.
4. New starting compound: L-Aspartate => beta-Alanine. L-Aspartate <=> beta-Alanine + CO2 (R00489, EC 4.1.1.11). Catalysed by aspartate 1-decarboxylase: HKT17_11625.
5. (R)-Pantoate + beta-Alanine => Pantothenate. ATP + (R)-Pantoate + beta-Alanine <=> AMP + Diphosphate + Pantothenate (R02473, EC 6.3.2.1). Catalysed by pantoate--beta-alanine ligase: HKT17_11620.

## C1-unit interconversion, prokaryotes (module M00140, partly present)
1. Tetrahydrofolate => 5,10-Methylenetetrahydrofolate. 5,10-Methylenetetrahydrofolate + Glycine + H2O <=> Tetrahydrofolate + L-Serine (R00945, EC 2.1.2.1). Catalysed by glycine hydroxymethyltransferase: HKT17_11855.
2. 5,10-Methylenetetrahydrofolate <=> 5,10-Methenyltetrahydrofolate. 5,10-Methylenetetrahydrofolate + NADP+ <=> 5,10-Methenyltetrahydrofolate + NADPH (R01220, EC 1.5.1.5). Catalysed by methylenetetrahydrofolate dehydrogenase (NADP+) / methenyltetrahydrofolate cyclohydrolase: folD (HKT17_06355).
3. 5,10-Methenyltetrahydrofolate <=> 10-Formyltetrahydrofolate. 5,10-Methenyltetrahydrofolate + H2O <=> 10-Formyltetrahydrofolate + H+ (R01655, EC 3.5.4.9). Catalysed by methylenetetrahydrofolate dehydrogenase (NADP+) / methenyltetrahydrofolate cyclohydrolase: folD.
4. 10-Formyltetrahydrofolate => Tetrahydrofolate. Reaction R00943. No gene is listed for this step.

## Further reactions
Uroporphyrinogen III => Precorrin 2. 2 S-Adenosyl-L-methionine + Uroporphyrinogen III <=> 2 S-Adenosyl-L-homocysteine + Precorrin 2 (R03194, EC 2.1.1.107). Catalysed by uroporphyrin-III C-methyltransferase: cobA (HKT17_12180); uroporphyrinogen III methyltransferase / synthase: HKT17_08020.
Sirohydrochlorin => Cobalt-sirohydrochlorin. Sirohydrochlorin + Cobalt ion <=> Cobalt-sirohydrochlorin + 2 H+ (R05807, EC 4.99.1.3). Catalysed by sirohydrochlorin cobaltochelatase: HKT17_12190.
1,4-Dihydroxy-2-naphthoyl-CoA => 1,4-Dihydroxy-2-naphthoate. 1,4-Dihydroxy-2-naphthoyl-CoA + H2O <=> 1,4-Dihydroxy-2-naphthoate + CoA (R07262, EC 3.1.2.28). Catalysed by 1,4-dihydroxy-2-naphthoyl-CoA hydrolase: HKT17_08335.
Demethylmenaquinol => Menaquinol. Demethylmenaquinol + S-Adenosyl-L-methionine <=> Menaquinol + S-Adenosyl-L-homocysteine (R09736, EC 2.1.1.163). Catalysed by demethylmenaquinone methyltransferase / 2-methoxy-6-polyprenyl-1,4-benzoquinol methylase: ubiE.
Cob(II)yrinate a,c diamide => Adenosyl cobyrinate a,c diamide. 2 ATP + 2 Cob(II)yrinate a,c diamide + [Reduced NADPH---hemoprotein reductase] <=> 2 Triphosphate + 2 Adenosyl cobyrinate a,c diamide + [Oxidized NADPH---hemoprotein reductase] (R12184, EC 2.5.1.17). Catalysed by cob(I)alamin adenosyltransferase: HKT17_02735.
Adenosyl cobyrinate hexaamide => Adenosyl cobinamide. ATP + Adenosyl cobyrinate hexaamide + (R)-1-Aminopropan-2-ol <=> ADP + Orthophosphate + Adenosyl cobinamide (R07302, EC 6.3.1.10). Catalysed by cobalamin biosynthesis protein CobC: HKT17_05760; adenosylcobinamide-phosphate synthase: HKT17_12035.
Adenosyl cobyrinate hexaamide => Adenosyl cobinamide phosphate. Adenosyl cobyrinate hexaamide + D-1-Aminopropan-2-ol O-phosphate + ATP <=> Adenosyl cobinamide phosphate + ADP + Orthophosphate (R06529, EC 6.3.1.10). Catalysed by cobalamin biosynthesis protein CobC: HKT17_05760; adenosylcobinamide-phosphate synthase: HKT17_12035.
Coproporphyrin III => Fe-coproporphyrin III. Fe-coproporphyrin III + 2 H+ <=> Coproporphyrin III + Fe2+ (R11329, EC 4.99.1.9). Catalysed by protoporphyrin/coproporphyrin ferrochelatase: HKT17_09390.
D-Glucose 1-phosphate => UDP-glucose. UTP + D-Glucose 1-phosphate <=> Diphosphate + UDP-glucose (R00289, EC 2.7.7.9). Catalysed by UTP--glucose-1-phosphate uridylyltransferase: galU (HKT17_07875).
UDP-glucose => UDP-glucuronate. UDP-glucose + H2O + 2 NAD+ <=> UDP-glucuronate + 2 NADH + 2 H+ (R00286, EC 1.1.1.22). Catalysed by UDPglucose 6-dehydrogenase: HKT17_04510, HKT17_14015, HKT17_14120.
8-Amino-7-(carboxyamino)nonanoate => Dethiobiotin. 8-Amino-7-(carboxyamino)nonanoate + ATP <=> Dethiobiotin + ADP + Orthophosphate (R12934, EC 6.3.3.3). Catalysed by dethiobiotin synthetase: bioD.
Chorismate => 4-Amino-4-deoxychorismate. Chorismate + L-Glutamine <=> 4-Amino-4-deoxychorismate + L-Glutamate (R01716, EC 2.6.1.85). Catalysed by para-aminobenzoate synthetase / 4-amino-4-deoxychorismate lyase: HKT17_11895.
4-Amino-4-deoxychorismate => 4-Aminobenzoate. 4-Amino-4-deoxychorismate <=> 4-Aminobenzoate + Pyruvate (R05553, EC 4.1.3.38). Catalysed by para-aminobenzoate synthetase / 4-amino-4-deoxychorismate lyase: HKT17_11895.
Phylloquinone => Phylloquinol. Phylloquinone + NADH + H+ <=> Phylloquinol + NAD+ (R03816, EC 1.6.5.2). Catalysed by NAD(P)H dehydrogenase (quinone): HKT17_02940, HKT17_09775; NAD(P)H dehydrogenase (quinone): HKT17_02605, wrbA (HKT17_09660).
Heme => Heme O. Heme + H2O + trans,trans-Farnesyl diphosphate <=> Heme O + Diphosphate (R07411, EC 2.5.1.141). Catalysed by heme o synthase: HKT17_14360.
Heme O => Heme A. Heme O + H2O + 2 Acceptor <=> Heme A + 2 Reduced acceptor (R07412, EC 1.17.99.9). Catalysed by heme a synthase: HKT17_14365.
GTP => 7,8-Dihydroneopterin 3'-triphosphate. GTP + H2O <=> 7,8-Dihydroneopterin 3'-triphosphate + Formate (R00424, EC 3.5.4.16). Catalysed by GTP cyclohydrolase IB: HKT17_03420, HKT17_10910.
7,8-Dihydroneopterin 3'-triphosphate => 6-Pyruvoyltetrahydropterin. 7,8-Dihydroneopterin 3'-triphosphate <=> 6-Pyruvoyltetrahydropterin + Triphosphate (R04286, EC 4.2.3.12). Catalysed by 6-pyruvoyltetrahydropterin/6-carboxytetrahydropterin synthase: HKT17_02890.
4-Methyl-5-(2-phosphooxyethyl)thiazole + 4-Amino-5-hydroxymethyl-2-methylpyrimidine diphosphate => Thiamin monophosphate. 4-Amino-5-hydroxymethyl-2-methylpyrimidine diphosphate + 4-Methyl-5-(2-phosphooxyethyl)thiazole <=> Diphosphate + Thiamin monophosphate (R03223, EC 2.5.1.3). Catalysed by thiamine-phosphate pyrophosphorylase: HKT17_02820.
Menaquinone => Menaquinol. Menaquinone + H+ + NADH <=> Menaquinol + NAD+ (R02964, EC 1.6.5.2). Catalysed by NAD(P)H dehydrogenase (quinone): HKT17_02940, HKT17_09775; NAD(P)H dehydrogenase (quinone): HKT17_02605, wrbA.
NAD+ => NADP+. ATP + NAD+ <=> ADP + NADP+ (R00104, EC 2.7.1.23). Catalysed by NAD+ kinase: ppnK (HKT17_09400).
Dihydrofolate <=> Folate. Dihydrofolate + NAD+ <=> Folate + NADH + H+ (R02235, EC 1.5.1.3). Catalysed by dihydrofolate reductase: HKT17_06405.
Folate => Tetrahydrofolate. Tetrahydrofolate + 2 NAD+ <=> Folate + 2 NADH + 2 H+ (R00937, EC 1.5.1.3). Catalysed by dihydrofolate reductase: HKT17_06405.
Tetrahydrofolate <=> THF-L-glutamate. ATP + Tetrahydrofolate + L-Glutamate <=> ADP + Orthophosphate + THF-L-glutamate (R00942, EC 6.3.2.17). Catalysed by dihydrofolate synthase / folylpolyglutamate synthase: folC.
Folate => Tetrahydrofolate. Tetrahydrofolate + 2 NADP+ <=> Folate + 2 NADPH + 2 H+ (R00940, EC 1.5.1.3). Catalysed by dihydrofolate reductase: HKT17_06405.
Dihydrofolate <=> Folate. Dihydrofolate + NADP+ <=> Folate + NADPH + H+ (R02236, EC 1.5.1.3). Catalysed by dihydrofolate reductase: HKT17_06405.
UDP-glucuronate <=> UDP-D-galacturonate (R01385, EC 5.1.3.6). Catalysed by UDP-glucuronate 4-epimerase: HKT17_13235.
4-Amino-5-hydroxymethyl-2-methylpyrimidine => 4-Amino-2-methyl-5-(phosphooxymethyl)pyrimidine. ATP + 4-Amino-5-hydroxymethyl-2-methylpyrimidine <=> ADP + 4-Amino-2-methyl-5-(phosphooxymethyl)pyrimidine (R03471, EC 2.7.1.49). Catalysed by hydroxymethylpyrimidine/phosphomethylpyrimidine kinase: HKT17_02815.
Enzyme N6-(dihydrolipoyl)lysine <=> Enzyme N6-(lipoyl)lysine. Enzyme N6-(dihydrolipoyl)lysine + NAD+ <=> Enzyme N6-(lipoyl)lysine + NADH + H+ (R07618, EC 1.8.1.4). Catalysed by dihydrolipoyl dehydrogenase: lpdA (HKT17_06380), lpdA (HKT17_09110).
L-Methionine => S-Adenosyl-L-methionine. Orthophosphate + Diphosphate + S-Adenosyl-L-methionine <=> ATP + L-Methionine + H2O (R00177, EC 2.5.1.6). Catalysed by S-adenosylmethionine synthetase: HKT17_11355.
Cob(I)alamin => Cobamide coenzyme. ATP + Cob(I)alamin <=> Triphosphate + Cobamide coenzyme (R01492, EC 2.5.1.17). Catalysed by cob(I)alamin adenosyltransferase: HKT17_02735.
L-Cysteine => [Enzyme]-S-sulfanylcysteine. [Enzyme]-cysteine + L-Cysteine <=> [Enzyme]-S-sulfanylcysteine + L-Alanine (R07460, EC 2.8.1.7). Catalysed by cysteine desulfurase: HKT17_05325.
7,8-Dihydrobiopterin => Tetrahydrobiopterin. Tetrahydrobiopterin + NADP+ <=> 7,8-Dihydrobiopterin + NADPH + H+ (R11765, EC 1.5.1.3). Catalysed by dihydrofolate reductase: HKT17_06405.
THF-polyglutamate <=> THF-polyglutamate. ATP + THF-polyglutamate(n) + L-Glutamate <=> ADP + Orthophosphate + THF-polyglutamate(n+1) (R04241, EC 6.3.2.17). Catalysed by dihydrofolate synthase / folylpolyglutamate synthase: folC.

## Modules complete in this genome
Tetrahydrofolate biosynthesis, GTP => THF (M00126)
Adenine ribonucleotide biosynthesis, IMP => ADP,ATP (M00049)
Pyrimidine ribonucleotide biosynthesis, UMP => UDP/UTP,CDP/CTP (M00052)
NAD biosynthesis, aspartate => quinolinate => NAD (M00115)
Ubiquinone biosynthesis, prokaryotes, chorismate (+ polyprenyl-PP) => ubiquinol (M00117)
Glutathione biosynthesis, glutamate => glutathione (M00118)
Coenzyme A biosynthesis, pantothenate => CoA (M00120)
Heme biosynthesis, plants and bacteria, glutamate => heme (M00121)
Biotin biosynthesis, pimeloyl-ACP/CoA => biotin (M00123)
Pimeloyl-ACP biosynthesis, BioC-BioH pathway, malonyl-ACP => pimeloyl-ACP (M00572)
Lipoic acid biosynthesis, plants and bacteria, octanoyl-ACP => dihydrolipoyl-E2/H (M00881)
Molybdenum cofactor biosynthesis, GTP => molybdenum cofactor (M00880)
